# Cardiolipin Biosynthesis CL(18:4(6Z,9Z,12Z,15Z)/14:0/16:0/14:0) (SMP0218865)

Organism: Homo sapiens
Category: Metabolic

## Description
Cardiolipin (CL) is an important component of the inner mitochondrial membrane where it constitutes about 20% of the total lipid composition. It is essential for the optimal function of numerous enzymes that are involved in mitochondrial energy metabolism (Wikipedia). Cardiolipin biosynthesis occurs mainly in the mitochondria, but there also exists an alternative synthesis route for CDP-diacylglycerol that takes place in the endoplasmic reticulum. This second route may supplement this pathway. All membrane-localized enzymes are coloured dark green in the image. First, dihydroxyacetone phosphate (or glycerone phosphate) from glycolysis is used by the cytosolic enzyme glycerol-3-phosphate dehydrogenase [NAD(+)] to synthesize sn-glycerol 3-phosphate. Second, the mitochondrial outer membrane enzyme glycerol-3-phosphate acyltransferase esterifies an acyl-group to the sn-1 position of sn-glycerol 3-phosphate to form 1-acyl-sn-glycerol 3-phosphate (lysophosphatidic acid or LPA). Third, the enzyme 1-acyl-sn-glycerol-3-phosphate acyltransferase converts LPA into phosphatidic acid (PA or 1,2-diacyl-sn-glycerol 3-phosphate) by esterifying an acyl-group to the sn-2 position of the glycerol backbone. PA is then transferred to the inner mitochondrial membrane to continue cardiolipin synthesis. Fourth, magnesium-dependent phosphatidate cytidylyltransferase catalyzes the conversion of PA into CDP-diacylglycerol. Fifth, CDP-diacylglycerol--glycerol-3-phosphate 3-phosphatidyltransferase synthesizes phosphatidylglycerophosphate (PGP). Sixth, phosphatidylglycerophosphatase and protein-tyrosine phosphatase dephosphorylates PGP to form phosphatidylglycerol (PG). Last, cardiolipin synthase catalyzes the synthesis of cardiolipin by transferring a phosphatidyl group from a second CDP-diacylglycerol to PG. It requires a divalent metal cation cofactor.

## References
PMID 16678169, PMID 21173190, PMID 22409430, PMID 18238778, PMID 16460752, PMID 24549054, PMID 7772607, PMID 14702039, PMID 17974005